Serine Biosynthesis in Methylococcus capsulatus str. Bath
Subsystem of Methylococcus capsulatus str. Bath SEED model (ModelSEED/ProjectNotebooks), a genome-scale metabolic model of Methylococcus capsulatus str. Bath. It holds 3 reactions and 4 genes.

1. 3-Phospho-D-glycerate:NAD+ 2-oxidoreductase, EC 1.1.1.95
   NAD + 3-Phosphoglycerate <-> NADH + H+ + 3-Phosphonooxypyruvate  (cytosol)
   Genes: peg.2010

2. 3-Phosphoserine:2-oxoglutarate aminotransferase, EC 2.6.1.52
   2-Oxoglutarate + phosphoserine <-> L-Glutamate + 3-Phosphonooxypyruvate  (cytosol)
   Genes: peg.786

3. L-O-Phosphoserine phosphohydrolase, EC 3.1.3.3
   H2O + phosphoserine -> Phosphate + L-Serine + H+  (cytosol)
   Genes: (peg.503) or (peg.52)